filtered-Reactions.tbl (DriesClose/Validation-PaRMMoSaHN): phosphatidylcholine biosynthesis II
Organism: an organism or community that the file does not name
4 reactions and 1 gene.

- CDPcholine + 1,2-Diacyl-sn-glycerol => H+ + CMP + Lecithin in the cytosol. CDP-choline:1,2-diacyl-sn-glycerol cholinephosphotransferase (EC 2.7.8.2, 2.7.8.16), encoded by HFBJIN_07560. KEGG R01321; MetaNetX MNXR106923.
- CDPcholine + 1-Alkyl-2-acetyl-sn-glycerol <=> H+ + CMP + 2-Acetyl-1-alkyl-sn-glycero-3-phosphocholine in the cytosol. CDP-choline:1-alkyl-2-acetylglycerol cholinephosphotransferase (EC 2.7.8.2, 2.7.8.16), encoded by HFBJIN_07560. KEGG R04321; MetaNetX MNXR108810.
- 1,2-Diacyl-sn-glycerol + CMP-2-trimethylaminoethylphosphonate <=> H+ + CMP + Diacylglyceryl-2-trimethylaminoethylphosphonate in the cytosol. CMP-N-trimethyl-2-aminoethylphosphonate:1,2-diacylglycerol cholinephosphotransferase (EC 2.7.8.2, 2.7.8.16), encoded by HFBJIN_07560. KEGG R04922; MetaNetX MNXR109221.
- CDPcholine + 1-Alkyl-2-acylglycerol <=> H+ + CMP + 1-Radyl-2-acyl-sn-glycero-3-phosphocholine in the cytosol. rxn07266 (EC 2.7.8.2, 2.7.8.16), encoded by HFBJIN_07560. MetaNetX MNXR95531.